Transport, extracellular in Clostridium clostridioforme YL32 (part 2 of 3)
Subsystem of AGORA2 Clostridium clostridioforme YL32, a genome-scale metabolic model of Clostridium clostridioforme YL32, version 2.01. It holds 147 reactions and 296 genes.

44. D-glucosamine transport via PEP:Pyr PTS (GAMpts)
   D-Glucosamine [extracellular space] + Phosphoenolpyruvate [cytosol] -> D-Glucosamine 6-phosphate [cytosol] + Pyruvate [cytosol]
   Genes: Clostridium_clostridioforme_YL32__.RAST.CDS.1328 and unknown gene

45. D-glucose transport via ABC system (GLCabc), EC 3.6.3.17
   ATP [cytosol] + D-glucose [extracellular space] + H2O [cytosol] -> ADP [cytosol] + D-glucose [cytosol] + H+ [cytosol] + phosphate [cytosol]
   Genes: (Clostridium_clostridioforme_YL32__.RAST.CDS.2785 and (Clostridium_clostridioforme_YL32__.RAST.CDS.6088 or Clostridium_clostridioforme_YL32__.RAST.CDS.2786 or Clostridium_clostridioforme_YL32__.RAST.CDS.3018) and Clostridium_clostridioforme_YL32__.RAST.CDS.3019) or (Clostridium_clostridioforme_YL32__.RAST.CDS.193 or Clostridium_clostridioforme_YL32__.RAST.CDS.741)

46. D-glucose transport via PEP:Pyr PTS (GLCpts)
   D-glucose [extracellular space] + Phosphoenolpyruvate [cytosol] -> D-Glucose 6-phosphate [cytosol] + Pyruvate [cytosol]
   Genes: (Clostridium_clostridioforme_YL32__.RAST.CDS.1328 and unknown genes or ((Clostridium_clostridioforme_YL32__.RAST.CDS.6969 or Clostridium_clostridioforme_YL32__.RAST.CDS.3038 or Clostridium_clostridioforme_YL32__.RAST.CDS.2991) and (Clostridium_clostridioforme_YL32__.RAST.CDS.3038 or Clostridium_clostridioforme_YL32__.RAST.CDS.2991 or Clostridium_clostridioforme_YL32__.RAST.CDS.6969))

47. L-glutamine transport via ABC system (GLNabc), EC 3.6.3.21
   ATP [cytosol] + L-glutamine [extracellular space] + H2O [cytosol] -> ADP [cytosol] + L-glutamine [cytosol] + H+ [cytosol] + phosphate [cytosol]
   Genes: (Clostridium_clostridioforme_YL32__.RAST.CDS.1572 or Clostridium_clostridioforme_YL32__.RAST.CDS.6598) and unknown gene and Clostridium_clostridioforme_YL32__.RAST.CDS.5330

48. D-glutamate transport in via proton symport (GLU_Dt2r)
   D-Glutamate [extracellular space] + H+ [extracellular space] <-> D-Glutamate [cytosol] + H+ [cytosol]

49. L-glutamate transport via ABC system (GLUabc), EC 3.6.3.21
   ATP [cytosol] + L-glutamate [extracellular space] + H2O [cytosol] -> ADP [cytosol] + L-glutamate [cytosol] + H+ [cytosol] + phosphate [cytosol]
   Genes: Clostridium_clostridioforme_YL32__.RAST.CDS.4332

50. L-glutamate transport via proton symport, reversible (GLUt2r)
   L-glutamate [extracellular space] + H+ [extracellular space] <-> L-glutamate [cytosol] + H+ [cytosol]
   Genes: Clostridium_clostridioforme_YL32__.RAST.CDS.794 or Clostridium_clostridioforme_YL32__.RAST.CDS.7267 or Clostridium_clostridioforme_YL32__.RAST.CDS.3128

51. Glycyl-L-asparagine transport via ABC system (GLYASNabc)
   ATP [cytosol] + Glycyl-L-asparagine [extracellular space] + H2O [cytosol] -> ADP [cytosol] + Glycyl-L-asparagine [cytosol] + H+ [cytosol] + phosphate [cytosol]
   Genes: (Clostridium_clostridioforme_YL32__.RAST.CDS.3133 or Clostridium_clostridioforme_YL32__.RAST.CDS.3214 or Clostridium_clostridioforme_YL32__.RAST.CDS.4350 or Clostridium_clostridioforme_YL32__.RAST.CDS.6348 or Clostridium_clostridioforme_YL32__.RAST.CDS.4327 or Clostridium_clostridioforme_YL32__.RAST.CDS.3795) or (Clostridium_clostridioforme_YL32__.RAST.CDS.3216 or Clostridium_clostridioforme_YL32__.RAST.CDS.6346) or (Clostridium_clostridioforme_YL32__.RAST.CDS.6349 or Clostridium_clostridioforme_YL32__.RAST.CDS.3215 or Clostridium_clostridioforme_YL32__.RAST.CDS.4326 or Clostridium_clostridioforme_YL32__.RAST.CDS.6327 or Clostridium_clostridioforme_YL32__.RAST.CDS.3794 or Clostridium_clostridioforme_YL32__.RAST.CDS.3134 or Clostridium_clostridioforme_YL32__.RAST.CDS.3793 or Clostridium_clostridioforme_YL32__.RAST.CDS.4349) or (Clostridium_clostridioforme_YL32__.RAST.CDS.3589 or Clostridium_clostridioforme_YL32__.RAST.CDS.3137) or (Clostridium_clostridioforme_YL32__.RAST.CDS.7332 or Clostridium_clostridioforme_YL32__.RAST.CDS.4351 or Clostridium_clostridioforme_YL32__.RAST.CDS.6325 or Clostridium_clostridioforme_YL32__.RAST.CDS.6326 or Clostridium_clostridioforme_YL32__.RAST.CDS.6350 or Clostridium_clostridioforme_YL32__.RAST.CDS.3213 or Clostridium_clostridioforme_YL32__.RAST.CDS.4323)

52. Glycyl-L-aspartate transport via ABC system (GLYASPabc)
   ATP [cytosol] + Glycyl-L-aspartate [extracellular space] + H2O [cytosol] -> ADP [cytosol] + Glycyl-L-aspartate [cytosol] + H+ [cytosol] + phosphate [cytosol]
   Genes: (Clostridium_clostridioforme_YL32__.RAST.CDS.3133 or Clostridium_clostridioforme_YL32__.RAST.CDS.4350 or Clostridium_clostridioforme_YL32__.RAST.CDS.3214 or Clostridium_clostridioforme_YL32__.RAST.CDS.3795 or Clostridium_clostridioforme_YL32__.RAST.CDS.4327 or Clostridium_clostridioforme_YL32__.RAST.CDS.6348) or (Clostridium_clostridioforme_YL32__.RAST.CDS.3216 or Clostridium_clostridioforme_YL32__.RAST.CDS.6346) or (Clostridium_clostridioforme_YL32__.RAST.CDS.3134 or Clostridium_clostridioforme_YL32__.RAST.CDS.4349 or Clostridium_clostridioforme_YL32__.RAST.CDS.3793 or Clostridium_clostridioforme_YL32__.RAST.CDS.6349 or Clostridium_clostridioforme_YL32__.RAST.CDS.3215 or Clostridium_clostridioforme_YL32__.RAST.CDS.4326 or Clostridium_clostridioforme_YL32__.RAST.CDS.3794 or Clostridium_clostridioforme_YL32__.RAST.CDS.6327) or (Clostridium_clostridioforme_YL32__.RAST.CDS.3589 or Clostridium_clostridioforme_YL32__.RAST.CDS.3137) or (Clostridium_clostridioforme_YL32__.RAST.CDS.4323 or Clostridium_clostridioforme_YL32__.RAST.CDS.6326 or Clostridium_clostridioforme_YL32__.RAST.CDS.6350 or Clostridium_clostridioforme_YL32__.RAST.CDS.3213 or Clostridium_clostridioforme_YL32__.RAST.CDS.7332 or Clostridium_clostridioforme_YL32__.RAST.CDS.4351 or Clostridium_clostridioforme_YL32__.RAST.CDS.6325)

53. Glycine betaine transport via proton symport, reversible (GLYBt2r)
   glycine betaine [extracellular space] + H+ [extracellular space] <-> glycine betaine [cytosol] + H+ [cytosol]
   Genes: Clostridium_clostridioforme_YL32__.RAST.CDS.6196 or Clostridium_clostridioforme_YL32__.RAST.CDS.3981 or Clostridium_clostridioforme_YL32__.RAST.CDS.4051

54. sn-Glycerol 3-phosphate transport via ABC system (GLYC3Pabc), EC 3.6.3.20
   ATP [cytosol] + Glycerol 3-phosphate [extracellular space] + H2O [cytosol] -> ADP [cytosol] + Glycerol 3-phosphate [cytosol] + H+ [cytosol] + phosphate [cytosol]
   Genes: (Clostridium_clostridioforme_YL32__.RAST.CDS.190 or Clostridium_clostridioforme_YL32__.RAST.CDS.6089 or Clostridium_clostridioforme_YL32__.RAST.CDS.7318 or Clostridium_clostridioforme_YL32__.RAST.CDS.6768 or Clostridium_clostridioforme_YL32__.RAST.CDS.5751 or Clostridium_clostridioforme_YL32__.RAST.CDS.4329 or Clostridium_clostridioforme_YL32__.RAST.CDS.5750 or Clostridium_clostridioforme_YL32__.RAST.CDS.4285 or Clostridium_clostridioforme_YL32__.RAST.CDS.7319) or Clostridium_clostridioforme_YL32__.RAST.CDS.191 or (Clostridium_clostridioforme_YL32__.RAST.CDS.192 or Clostridium_clostridioforme_YL32__.RAST.CDS.5754)

55. Gly-Cys ABC transporter (GLYCYSabc)
   ATP [cytosol] + Gly-Cys [extracellular space] + H2O [cytosol] -> ADP [cytosol] + Gly-Cys [cytosol] + H+ [cytosol] + phosphate [cytosol]
   Genes: (Clostridium_clostridioforme_YL32__.RAST.CDS.6348 or Clostridium_clostridioforme_YL32__.RAST.CDS.3795 or Clostridium_clostridioforme_YL32__.RAST.CDS.4327 or Clostridium_clostridioforme_YL32__.RAST.CDS.3214 or Clostridium_clostridioforme_YL32__.RAST.CDS.4350 or Clostridium_clostridioforme_YL32__.RAST.CDS.3133) or (Clostridium_clostridioforme_YL32__.RAST.CDS.3216 or Clostridium_clostridioforme_YL32__.RAST.CDS.6346) or (Clostridium_clostridioforme_YL32__.RAST.CDS.3794 or Clostridium_clostridioforme_YL32__.RAST.CDS.6327 or Clostridium_clostridioforme_YL32__.RAST.CDS.4326 or Clostridium_clostridioforme_YL32__.RAST.CDS.6349 or Clostridium_clostridioforme_YL32__.RAST.CDS.3215 or Clostridium_clostridioforme_YL32__.RAST.CDS.4349 or Clostridium_clostridioforme_YL32__.RAST.CDS.3793 or Clostridium_clostridioforme_YL32__.RAST.CDS.3134) or (Clostridium_clostridioforme_YL32__.RAST.CDS.3589 or Clostridium_clostridioforme_YL32__.RAST.CDS.3137) or (Clostridium_clostridioforme_YL32__.RAST.CDS.4323 or Clostridium_clostridioforme_YL32__.RAST.CDS.3213 or Clostridium_clostridioforme_YL32__.RAST.CDS.6350 or Clostridium_clostridioforme_YL32__.RAST.CDS.6326 or Clostridium_clostridioforme_YL32__.RAST.CDS.6325 or Clostridium_clostridioforme_YL32__.RAST.CDS.7332 or Clostridium_clostridioforme_YL32__.RAST.CDS.4351)

56. Glycerol Transport via Channel (GLYCt)
   Glycerol [cytosol] <-> Glycerol [extracellular space]
   Genes: Clostridium_clostridioforme_YL32__.RAST.CDS.4995

57. Glycyl-L-glutamine transport via ABC system (GLYGLNabc)
   ATP [cytosol] + Glycyl-L-glutamine [extracellular space] + H2O [cytosol] -> ADP [cytosol] + Glycyl-L-glutamine [cytosol] + H+ [cytosol] + phosphate [cytosol]
   Genes: (Clostridium_clostridioforme_YL32__.RAST.CDS.3795 or Clostridium_clostridioforme_YL32__.RAST.CDS.4327 or Clostridium_clostridioforme_YL32__.RAST.CDS.6348 or Clostridium_clostridioforme_YL32__.RAST.CDS.3133 or Clostridium_clostridioforme_YL32__.RAST.CDS.4350 or Clostridium_clostridioforme_YL32__.RAST.CDS.3214) or (Clostridium_clostridioforme_YL32__.RAST.CDS.6346 or Clostridium_clostridioforme_YL32__.RAST.CDS.3216) or (Clostridium_clostridioforme_YL32__.RAST.CDS.3793 or Clostridium_clostridioforme_YL32__.RAST.CDS.4349 or Clostridium_clostridioforme_YL32__.RAST.CDS.3134 or Clostridium_clostridioforme_YL32__.RAST.CDS.6327 or Clostridium_clostridioforme_YL32__.RAST.CDS.3794 or Clostridium_clostridioforme_YL32__.RAST.CDS.6349 or Clostridium_clostridioforme_YL32__.RAST.CDS.3215 or Clostridium_clostridioforme_YL32__.RAST.CDS.4326) or (Clostridium_clostridioforme_YL32__.RAST.CDS.3137 or Clostridium_clostridioforme_YL32__.RAST.CDS.3589) or (Clostridium_clostridioforme_YL32__.RAST.CDS.3213 or Clostridium_clostridioforme_YL32__.RAST.CDS.6350 or Clostridium_clostridioforme_YL32__.RAST.CDS.6326 or Clostridium_clostridioforme_YL32__.RAST.CDS.4323 or Clostridium_clostridioforme_YL32__.RAST.CDS.6325 or Clostridium_clostridioforme_YL32__.RAST.CDS.4351 or Clostridium_clostridioforme_YL32__.RAST.CDS.7332)

58. Glycyl-L-glutamate transport via ABC system (GLYGLUabc)
   ATP [cytosol] + Glycyl-L-glutamate [extracellular space] + H2O [cytosol] -> ADP [cytosol] + Glycyl-L-glutamate [cytosol] + H+ [cytosol] + phosphate [cytosol]
   Genes: (Clostridium_clostridioforme_YL32__.RAST.CDS.3214 or Clostridium_clostridioforme_YL32__.RAST.CDS.4350 or Clostridium_clostridioforme_YL32__.RAST.CDS.3133 or Clostridium_clostridioforme_YL32__.RAST.CDS.6348 or Clostridium_clostridioforme_YL32__.RAST.CDS.4327 or Clostridium_clostridioforme_YL32__.RAST.CDS.3795) or (Clostridium_clostridioforme_YL32__.RAST.CDS.3216 or Clostridium_clostridioforme_YL32__.RAST.CDS.6346) or (Clostridium_clostridioforme_YL32__.RAST.CDS.3134 or Clostridium_clostridioforme_YL32__.RAST.CDS.4349 or Clostridium_clostridioforme_YL32__.RAST.CDS.3793 or Clostridium_clostridioforme_YL32__.RAST.CDS.6349 or Clostridium_clostridioforme_YL32__.RAST.CDS.3215 or Clostridium_clostridioforme_YL32__.RAST.CDS.4326 or Clostridium_clostridioforme_YL32__.RAST.CDS.3794 or Clostridium_clostridioforme_YL32__.RAST.CDS.6327) or (Clostridium_clostridioforme_YL32__.RAST.CDS.3137 or Clostridium_clostridioforme_YL32__.RAST.CDS.3589) or (Clostridium_clostridioforme_YL32__.RAST.CDS.6325 or Clostridium_clostridioforme_YL32__.RAST.CDS.4351 or Clostridium_clostridioforme_YL32__.RAST.CDS.7332 or Clostridium_clostridioforme_YL32__.RAST.CDS.3213 or Clostridium_clostridioforme_YL32__.RAST.CDS.6326 or Clostridium_clostridioforme_YL32__.RAST.CDS.6350 or Clostridium_clostridioforme_YL32__.RAST.CDS.4323)

59. Transport of Glycylleucine by the Apical Pept1 Amino Acid Transporters (GLYLEUPEPT1tc)
   Glycylleucine [extracellular space] + H+ [extracellular space] -> Glycylleucine [cytosol] + H+ [cytosol]
   Genes: (Clostridium_clostridioforme_YL32__.RAST.CDS.4350 or Clostridium_clostridioforme_YL32__.RAST.CDS.3214 or Clostridium_clostridioforme_YL32__.RAST.CDS.3133 or Clostridium_clostridioforme_YL32__.RAST.CDS.4327 or Clostridium_clostridioforme_YL32__.RAST.CDS.3795 or Clostridium_clostridioforme_YL32__.RAST.CDS.6348) or (Clostridium_clostridioforme_YL32__.RAST.CDS.3216 or Clostridium_clostridioforme_YL32__.RAST.CDS.6346) or (Clostridium_clostridioforme_YL32__.RAST.CDS.6349 or Clostridium_clostridioforme_YL32__.RAST.CDS.3215 or Clostridium_clostridioforme_YL32__.RAST.CDS.4326 or Clostridium_clostridioforme_YL32__.RAST.CDS.3794 or Clostridium_clostridioforme_YL32__.RAST.CDS.6327 or Clostridium_clostridioforme_YL32__.RAST.CDS.3134 or Clostridium_clostridioforme_YL32__.RAST.CDS.4349 or Clostridium_clostridioforme_YL32__.RAST.CDS.3793) or (Clostridium_clostridioforme_YL32__.RAST.CDS.3137 or Clostridium_clostridioforme_YL32__.RAST.CDS.3589) or (Clostridium_clostridioforme_YL32__.RAST.CDS.6325 or Clostridium_clostridioforme_YL32__.RAST.CDS.4351 or Clostridium_clostridioforme_YL32__.RAST.CDS.7332 or Clostridium_clostridioforme_YL32__.RAST.CDS.3213 or Clostridium_clostridioforme_YL32__.RAST.CDS.6350 or Clostridium_clostridioforme_YL32__.RAST.CDS.6326 or Clostridium_clostridioforme_YL32__.RAST.CDS.4323)

60. Glycyl-L-methionine transport via ABC system (GLYMETabc)
   ATP [cytosol] + Glycyl-L-methionine [extracellular space] + H2O [cytosol] -> ADP [cytosol] + Glycyl-L-methionine [cytosol] + H+ [cytosol] + phosphate [cytosol]
   Genes: (Clostridium_clostridioforme_YL32__.RAST.CDS.3133 or Clostridium_clostridioforme_YL32__.RAST.CDS.4350 or Clostridium_clostridioforme_YL32__.RAST.CDS.3214 or Clostridium_clostridioforme_YL32__.RAST.CDS.3795 or Clostridium_clostridioforme_YL32__.RAST.CDS.4327 or Clostridium_clostridioforme_YL32__.RAST.CDS.6348) or (Clostridium_clostridioforme_YL32__.RAST.CDS.3216 or Clostridium_clostridioforme_YL32__.RAST.CDS.6346) or (Clostridium_clostridioforme_YL32__.RAST.CDS.4349 or Clostridium_clostridioforme_YL32__.RAST.CDS.3793 or Clostridium_clostridioforme_YL32__.RAST.CDS.3134 or Clostridium_clostridioforme_YL32__.RAST.CDS.3794 or Clostridium_clostridioforme_YL32__.RAST.CDS.6327 or Clostridium_clostridioforme_YL32__.RAST.CDS.4326 or Clostridium_clostridioforme_YL32__.RAST.CDS.3215 or Clostridium_clostridioforme_YL32__.RAST.CDS.6349) or (Clostridium_clostridioforme_YL32__.RAST.CDS.3137 or Clostridium_clostridioforme_YL32__.RAST.CDS.3589) or (Clostridium_clostridioforme_YL32__.RAST.CDS.6325 or Clostridium_clostridioforme_YL32__.RAST.CDS.7332 or Clostridium_clostridioforme_YL32__.RAST.CDS.4351 or Clostridium_clostridioforme_YL32__.RAST.CDS.4323 or Clostridium_clostridioforme_YL32__.RAST.CDS.3213 or Clostridium_clostridioforme_YL32__.RAST.CDS.6326 or Clostridium_clostridioforme_YL32__.RAST.CDS.6350)

61. Glycyl-L-phenylalanine transport via ABC system (GLYPHEabc)
   ATP [cytosol] + Glycylphenylalanine [extracellular space] + H2O [cytosol] -> ADP [cytosol] + Glycylphenylalanine [cytosol] + H+ [cytosol] + phosphate [cytosol]
   Genes: (Clostridium_clostridioforme_YL32__.RAST.CDS.6348 or Clostridium_clostridioforme_YL32__.RAST.CDS.4327 or Clostridium_clostridioforme_YL32__.RAST.CDS.3795 or Clostridium_clostridioforme_YL32__.RAST.CDS.3133 or Clostridium_clostridioforme_YL32__.RAST.CDS.3214 or Clostridium_clostridioforme_YL32__.RAST.CDS.4350) or (Clostridium_clostridioforme_YL32__.RAST.CDS.3216 or Clostridium_clostridioforme_YL32__.RAST.CDS.6346) or (Clostridium_clostridioforme_YL32__.RAST.CDS.3793 or Clostridium_clostridioforme_YL32__.RAST.CDS.4349 or Clostridium_clostridioforme_YL32__.RAST.CDS.3134 or Clostridium_clostridioforme_YL32__.RAST.CDS.6327 or Clostridium_clostridioforme_YL32__.RAST.CDS.3794 or Clostridium_clostridioforme_YL32__.RAST.CDS.4326 or Clostridium_clostridioforme_YL32__.RAST.CDS.6349 or Clostridium_clostridioforme_YL32__.RAST.CDS.3215) or (Clostridium_clostridioforme_YL32__.RAST.CDS.3589 or Clostridium_clostridioforme_YL32__.RAST.CDS.3137) or (Clostridium_clostridioforme_YL32__.RAST.CDS.6325 or Clostridium_clostridioforme_YL32__.RAST.CDS.7332 or Clostridium_clostridioforme_YL32__.RAST.CDS.4351 or Clostridium_clostridioforme_YL32__.RAST.CDS.4323 or Clostridium_clostridioforme_YL32__.RAST.CDS.3213 or Clostridium_clostridioforme_YL32__.RAST.CDS.6350 or Clostridium_clostridioforme_YL32__.RAST.CDS.6326)

62. Glycyl-L-proline transport via ABC system (GLYPROabc)
   ATP [cytosol] + Glycylproline [extracellular space] + H2O [cytosol] -> ADP [cytosol] + Glycylproline [cytosol] + H+ [cytosol] + phosphate [cytosol]
   Genes: (Clostridium_clostridioforme_YL32__.RAST.CDS.4350 or Clostridium_clostridioforme_YL32__.RAST.CDS.3214 or Clostridium_clostridioforme_YL32__.RAST.CDS.3133 or Clostridium_clostridioforme_YL32__.RAST.CDS.4327 or Clostridium_clostridioforme_YL32__.RAST.CDS.3795 or Clostridium_clostridioforme_YL32__.RAST.CDS.6348) or (Clostridium_clostridioforme_YL32__.RAST.CDS.3216 or Clostridium_clostridioforme_YL32__.RAST.CDS.6346) or (Clostridium_clostridioforme_YL32__.RAST.CDS.6349 or Clostridium_clostridioforme_YL32__.RAST.CDS.3215 or Clostridium_clostridioforme_YL32__.RAST.CDS.4326 or Clostridium_clostridioforme_YL32__.RAST.CDS.3794 or Clostridium_clostridioforme_YL32__.RAST.CDS.6327 or Clostridium_clostridioforme_YL32__.RAST.CDS.3134 or Clostridium_clostridioforme_YL32__.RAST.CDS.4349 or Clostridium_clostridioforme_YL32__.RAST.CDS.3793) or (Clostridium_clostridioforme_YL32__.RAST.CDS.3137 or Clostridium_clostridioforme_YL32__.RAST.CDS.3589) or (Clostridium_clostridioforme_YL32__.RAST.CDS.4323 or Clostridium_clostridioforme_YL32__.RAST.CDS.6326 or Clostridium_clostridioforme_YL32__.RAST.CDS.6350 or Clostridium_clostridioforme_YL32__.RAST.CDS.3213 or Clostridium_clostridioforme_YL32__.RAST.CDS.4351 or Clostridium_clostridioforme_YL32__.RAST.CDS.7332 or Clostridium_clostridioforme_YL32__.RAST.CDS.6325)

63. Glycyl-L-tyrosine transport via ABC system (GLYTYRabc)
   ATP [cytosol] + Glycyl-L-tyrosine [extracellular space] + H2O [cytosol] -> ADP [cytosol] + Glycyl-L-tyrosine [cytosol] + H+ [cytosol] + phosphate [cytosol]
   Genes: (Clostridium_clostridioforme_YL32__.RAST.CDS.6348 or Clostridium_clostridioforme_YL32__.RAST.CDS.4327 or Clostridium_clostridioforme_YL32__.RAST.CDS.3795 or Clostridium_clostridioforme_YL32__.RAST.CDS.3214 or Clostridium_clostridioforme_YL32__.RAST.CDS.4350 or Clostridium_clostridioforme_YL32__.RAST.CDS.3133) or (Clostridium_clostridioforme_YL32__.RAST.CDS.6346 or Clostridium_clostridioforme_YL32__.RAST.CDS.3216) or (Clostridium_clostridioforme_YL32__.RAST.CDS.4326 or Clostridium_clostridioforme_YL32__.RAST.CDS.3215 or Clostridium_clostridioforme_YL32__.RAST.CDS.6349 or Clostridium_clostridioforme_YL32__.RAST.CDS.6327 or Clostridium_clostridioforme_YL32__.RAST.CDS.3794 or Clostridium_clostridioforme_YL32__.RAST.CDS.3134 or Clostridium_clostridioforme_YL32__.RAST.CDS.3793 or Clostridium_clostridioforme_YL32__.RAST.CDS.4349) or (Clostridium_clostridioforme_YL32__.RAST.CDS.3137 or Clostridium_clostridioforme_YL32__.RAST.CDS.3589) or (Clostridium_clostridioforme_YL32__.RAST.CDS.3213 or Clostridium_clostridioforme_YL32__.RAST.CDS.6350 or Clostridium_clostridioforme_YL32__.RAST.CDS.6326 or Clostridium_clostridioforme_YL32__.RAST.CDS.4323 or Clostridium_clostridioforme_YL32__.RAST.CDS.6325 or Clostridium_clostridioforme_YL32__.RAST.CDS.4351 or Clostridium_clostridioforme_YL32__.RAST.CDS.7332)

64. glycine reversible transport via sodium symport (GLYt4r)
   Glycine [extracellular space] + Sodium [extracellular space] <-> Glycine [cytosol] + Sodium [cytosol]
   Genes: Clostridium_clostridioforme_YL32__.RAST.CDS.138 or Clostridium_clostridioforme_YL32__.RAST.CDS.2560

65. H2O Transport via Diffusion (H2Ot)
   H2O [extracellular space] <-> H2O [cytosol]

66. hydrogen transport (H2td)
   Hydrogen [cytosol] <-> Hydrogen [extracellular space]

67. Heme transport via ABC system (HEMEti), EC 3.6.3.41
   ATP [cytosol] + H2O [cytosol] + Protoheme [extracellular space] -> ADP [cytosol] + H+ [cytosol] + Protoheme [cytosol] + phosphate [cytosol]

68. hexanesulfonate transport via ABC system (HEXSabc)
   ATP [cytosol] + H2O [cytosol] + hexanesulfonate [extracellular space] -> ADP [cytosol] + H+ [cytosol] + hexanesulfonate [cytosol] + phosphate [cytosol]
   Genes: Clostridium_clostridioforme_YL32__.RAST.CDS.2166 and Clostridium_clostridioforme_YL32__.RAST.CDS.2165 and Clostridium_clostridioforme_YL32__.RAST.CDS.3592

69. Mercury (Hg+2) ABC transporter (HG2abc)
   ATP [cytosol] + H2O [cytosol] + Hg2+ [cytosol] -> ADP [cytosol] + H+ [cytosol] + Hg2+ [extracellular space] + phosphate [cytosol]
   Genes: Clostridium_clostridioforme_YL32__.RAST.CDS.1539 or Clostridium_clostridioforme_YL32__.RAST.CDS.5397 or Clostridium_clostridioforme_YL32__.RAST.CDS.4123

70. Hypoxanthine Transport (HYXNt)
   Hypoxanthine [extracellular space] <-> Hypoxanthine [cytosol]
   Genes: Clostridium_clostridioforme_YL32__.RAST.CDS.4570 or Clostridium_clostridioforme_YL32__.RAST.CDS.2258 or Clostridium_clostridioforme_YL32__.RAST.CDS.3078

71. L-isoleucine transport via ABC system (ILEabc)
   ATP [cytosol] + H2O [cytosol] + L-isoleucine [extracellular space] -> ADP [cytosol] + H+ [cytosol] + L-isoleucine [cytosol] + phosphate [cytosol]
   Genes: (Clostridium_clostridioforme_YL32__.RAST.CDS.5237 or Clostridium_clostridioforme_YL32__.RAST.CDS.4938 or Clostridium_clostridioforme_YL32__.RAST.CDS.2064 or Clostridium_clostridioforme_YL32__.RAST.CDS.6954) or (Clostridium_clostridioforme_YL32__.RAST.CDS.4939 or Clostridium_clostridioforme_YL32__.RAST.CDS.2068 or Clostridium_clostridioforme_YL32__.RAST.CDS.6958) or (Clostridium_clostridioforme_YL32__.RAST.CDS.2066 or Clostridium_clostridioforme_YL32__.RAST.CDS.6956 or Clostridium_clostridioforme_YL32__.RAST.CDS.5239 or Clostridium_clostridioforme_YL32__.RAST.CDS.2087) or (Clostridium_clostridioforme_YL32__.RAST.CDS.4937 or Clostridium_clostridioforme_YL32__.RAST.CDS.5238 or Clostridium_clostridioforme_YL32__.RAST.CDS.6955 or Clostridium_clostridioforme_YL32__.RAST.CDS.2065) or (Clostridium_clostridioforme_YL32__.RAST.CDS.5240 or Clostridium_clostridioforme_YL32__.RAST.CDS.2067 or Clostridium_clostridioforme_YL32__.RAST.CDS.6957)

72. L-isoleucine reversible transport via proton symport (ILEt2r)
   H+ [extracellular space] + L-isoleucine [extracellular space] <-> H+ [cytosol] + L-isoleucine [cytosol]
   Genes: Clostridium_clostridioforme_YL32__.RAST.CDS.3126 or Clostridium_clostridioforme_YL32__.RAST.CDS.2665

73. isethionate transport via ABC system (ISETACabc)
   ATP [cytosol] + H2O [cytosol] + Isethionic acid [extracellular space] -> ADP [cytosol] + H+ [cytosol] + Isethionic acid [cytosol] + phosphate [cytosol]
   Genes: Clostridium_clostridioforme_YL32__.RAST.CDS.3592 and Clostridium_clostridioforme_YL32__.RAST.CDS.2165 and Clostridium_clostridioforme_YL32__.RAST.CDS.2166

74. lactose transport via ABC system (import) (LCTSabc)
   ATP [cytosol] + H2O [cytosol] + Lactose [extracellular space] -> ADP [cytosol] + H+ [cytosol] + Lactose [cytosol] + phosphate [cytosol]
   Genes: unknown gene and Clostridium_clostridioforme_YL32__.RAST.CDS.1406 and Clostridium_clostridioforme_YL32__.RAST.CDS.1405

75. L-cysteate transport via ABC system (LCYSTabc)
   L-cysteate(1-) [extracellular space] + ATP [cytosol] + H2O [cytosol] -> L-cysteate(1-) [cytosol] + ADP [cytosol] + H+ [cytosol] + phosphate [cytosol]
   Genes: Clostridium_clostridioforme_YL32__.RAST.CDS.2165 and Clostridium_clostridioforme_YL32__.RAST.CDS.3592 and Clostridium_clostridioforme_YL32__.RAST.CDS.2166

76. L-leucine transport via ABC system (LEUabc)
   ATP [cytosol] + H2O [cytosol] + L-leucine [extracellular space] -> ADP [cytosol] + H+ [cytosol] + L-leucine [cytosol] + phosphate [cytosol]
   Genes: (Clostridium_clostridioforme_YL32__.RAST.CDS.5237 or Clostridium_clostridioforme_YL32__.RAST.CDS.4938 or Clostridium_clostridioforme_YL32__.RAST.CDS.2064 or Clostridium_clostridioforme_YL32__.RAST.CDS.6954) or (Clostridium_clostridioforme_YL32__.RAST.CDS.4939 or Clostridium_clostridioforme_YL32__.RAST.CDS.6958 or Clostridium_clostridioforme_YL32__.RAST.CDS.2068) or (Clostridium_clostridioforme_YL32__.RAST.CDS.2087 or Clostridium_clostridioforme_YL32__.RAST.CDS.5239 or Clostridium_clostridioforme_YL32__.RAST.CDS.2066 or Clostridium_clostridioforme_YL32__.RAST.CDS.6956) or (Clostridium_clostridioforme_YL32__.RAST.CDS.4937 or Clostridium_clostridioforme_YL32__.RAST.CDS.5238 or Clostridium_clostridioforme_YL32__.RAST.CDS.6955 or Clostridium_clostridioforme_YL32__.RAST.CDS.2065) or (Clostridium_clostridioforme_YL32__.RAST.CDS.5240 or Clostridium_clostridioforme_YL32__.RAST.CDS.6957 or Clostridium_clostridioforme_YL32__.RAST.CDS.2067)

77. L-leucine reversible transport via proton symport (LEUt2r)
   H+ [extracellular space] + L-leucine [extracellular space] <-> H+ [cytosol] + L-leucine [cytosol]
   Genes: Clostridium_clostridioforme_YL32__.RAST.CDS.3126 or Clostridium_clostridioforme_YL32__.RAST.CDS.2665

78. L-Lactate Reversible Transport via Proton Symport (L_LACt2r)
   H+ [extracellular space] + L-lactate [extracellular space] <-> H+ [cytosol] + L-lactate [cytosol]
   Genes: Clostridium_clostridioforme_YL32__.RAST.CDS.1312

79. maltohexaose transport via ABC system (MALTHXabc)
   ATP [cytosol] + H2O [cytosol] + Maltohexaose [extracellular space] -> ADP [cytosol] + H+ [cytosol] + Maltohexaose [cytosol] + phosphate [cytosol]
   Genes: (Clostridium_clostridioforme_YL32__.RAST.CDS.6867 or Clostridium_clostridioforme_YL32__.RAST.CDS.3012 or Clostridium_clostridioforme_YL32__.RAST.CDS.3292) or Clostridium_clostridioforme_YL32__.RAST.CDS.6866 or (Clostridium_clostridioforme_YL32__.RAST.CDS.4225 or Clostridium_clostridioforme_YL32__.RAST.CDS.829)

80. Maltotriose transport via ABC system (MALTTRabc), EC 3.6.3
   ATP [cytosol] + H2O [cytosol] + maltotriose [extracellular space] -> ADP [cytosol] + H+ [cytosol] + maltotriose [cytosol] + phosphate [cytosol]
   Genes: (Clostridium_clostridioforme_YL32__.RAST.CDS.6867 or Clostridium_clostridioforme_YL32__.RAST.CDS.3012 or Clostridium_clostridioforme_YL32__.RAST.CDS.3292) and Clostridium_clostridioforme_YL32__.RAST.CDS.6866 and (Clostridium_clostridioforme_YL32__.RAST.CDS.829 or Clostridium_clostridioforme_YL32__.RAST.CDS.4225) and unknown gene

81. maltose transport via ABC system (MALTabc), EC 3.6.3.19
   ATP [cytosol] + H2O [cytosol] + Maltose [extracellular space] -> ADP [cytosol] + H+ [cytosol] + Maltose [cytosol] + phosphate [cytosol]
   Genes: (Clostridium_clostridioforme_YL32__.RAST.CDS.2785 and Clostridium_clostridioforme_YL32__.RAST.CDS.3019 and (Clostridium_clostridioforme_YL32__.RAST.CDS.2786 or Clostridium_clostridioforme_YL32__.RAST.CDS.3018 or Clostridium_clostridioforme_YL32__.RAST.CDS.6088)) or (Clostridium_clostridioforme_YL32__.RAST.CDS.741 or Clostridium_clostridioforme_YL32__.RAST.CDS.193) or (Clostridium_clostridioforme_YL32__.RAST.CDS.1405 and Clostridium_clostridioforme_YL32__.RAST.CDS.1406 and unknown gene) or (Clostridium_clostridioforme_YL32__.RAST.CDS.6866 and (Clostridium_clostridioforme_YL32__.RAST.CDS.829 or Clostridium_clostridioforme_YL32__.RAST.CDS.4225) and (Clostridium_clostridioforme_YL32__.RAST.CDS.3292 or Clostridium_clostridioforme_YL32__.RAST.CDS.6867 or Clostridium_clostridioforme_YL32__.RAST.CDS.3012))

82. maltose transport via PEP:Pyr PTS (MALTpts)
   Maltose [extracellular space] + Phosphoenolpyruvate [cytosol] -> Maltose 6-phosphate [cytosol] + Pyruvate [cytosol]
   Genes: (Clostridium_clostridioforme_YL32__.RAST.CDS.2991 or Clostridium_clostridioforme_YL32__.RAST.CDS.3038 or Clostridium_clostridioforme_YL32__.RAST.CDS.6969) and (Clostridium_clostridioforme_YL32__.RAST.CDS.3038 or Clostridium_clostridioforme_YL32__.RAST.CDS.2991 or Clostridium_clostridioforme_YL32__.RAST.CDS.6969) and unknown gene and Clostridium_clostridioforme_YL32__.RAST.CDS.1328